output_orthofinder_from_CFT073 (PaulineGHG/aucomana): colanic acid (Escherichia coli K12) biosynthesis
Organism: an organism or community that the file does not name
6 reactions and 6 genes.

- UDP-α-D-glucose + di-trans,octa-cis-undecaprenyl phosphate => UMP + α-D-Glc-PP-Und in the cytosol. Putative colanic biosynthesis UDP-glucose lipid carrier transferase, encoded by UTI89_C2320.
- α-D-Glc-PP-Und + GDP-β-L-fucose => α-L-Fuc-(1->3)-α-D-Glc-PP-Und + GDP + H+ in the cytosol. Putative colanic acid biosynthesis glycosyl transferase wcaI, encoded by UTI89_C2324.
- acetyl-CoA + α-L-Fuc-(1->3)-α-D-Glc-PP-Und => 2/3-O-Ac-α-L-Fuc-(1→3)-α-D-Glc-PP-Und + coenzyme A in the cytosol. Putative colanic acid biosynthesis acetyltransferase wcaF, encoded by UTI89_C2328.
- GDP-β-L-fucose + 2/3-O-Ac-α-L-Fuc-(1→3)-α-D-Glc-PP-Und => α-L-Fuc-(1→4)-2/3-O-Ac-α-L-Fuc-(1→3)-α-D-Glc-PP-Und + GDP + H+ in the cytosol. Putative colanic acid biosynthesis glycosyl transferase wcaE, encoded by UTI89_C2329.
- UDP-α-D-galactose + α-L-Fuc-(1→4)-2/3-O-Ac-α-L-Fuc-(1→3)-α-D-Glc-PP-Und => α-D-Gal-(1→3)-α-L-Fuc-(1→4)-2/3-O-Ac-α-L-Fuc-(1->3)-α-D-Glc-PP-Und + UDP + H+ in the cytosol. Putative colanic acid biosynthesis glycosyl transferase wcaC, encoded by UTI89_C2331.
- acetyl-CoA + α-D-Gal-(1→3)-α-L-Fuc-(1→4)-2/3-O-Ac-α-L-Fuc-(1->3)-α-D-Glc-PP-Und => 2-O-Ac-α-D-Gal-(1→3)-α-L-Fuc-(1→4)-2/3-O-Ac-α-L-Fuc-(1→3)-α-D-Glc-PP-Und + coenzyme A in the cytosol. Putative colanic acid biosynthesis acetyltransferase wcaB, encoded by UTI89_C2332.

Genes: UTI89_C2320, UTI89_C2324, UTI89_C2328, UTI89_C2329, UTI89_C2331, UTI89_C2332